One subsystem of ecModel (SysBioChalmers/EnzymeConstrained_humanModels), a genome-scale metabolic model of Homo sapiens: 32 reactions and 11 genes.

- H2O [lysosome] + heparan sulfate proteoglycan [lysosome] + 7.9365e-05 prot_Q9Y251 [extracellular] → L-serine [lysosome] + heparan sulfate, free chain [lysosome]. (No1), encoded by HPSE.
- H2O [lysosome] + heparan sulfate, free chain [lysosome] + 0.00018077 prot_P15586 [extracellular] → H+ [lysosome] + heparan sulfate, degradation product 1 [lysosome] + sulfate [lysosome]. (No1), encoded by GNS.
- H2O [lysosome] + heparan sulfate, degradation product 1 [lysosome] + 7.0146e-10 prot_P51688 [extracellular] → H+ [lysosome] + heparan sulfate, degradation product 2 [lysosome] + sulfate [lysosome]. (No1), encoded by SGSH.
- acetyl-CoA [cytosol] + heparan sulfate, degradation product 2 [lysosome] + 1.198e-05 prot_Q68CP4 [extracellular] → CoA [cytosol] + heparan sulfate, degradation product 3 [lysosome]. (No1), encoded by HGSNAT.
- H2O [lysosome] + heparan sulfate, degradation product 3 [lysosome] + 5.256e-05 prot_P54802 [extracellular] → heparan sulfate, degradation product 4 [lysosome] + N-acetylglucosamine [lysosome]. (No1), encoded by NAGLU.
- H2O [lysosome] + heparan sulfate, degradation product 4 [lysosome] + 0.00033467 prot_P35475 [extracellular] → heparan sulfate, degradation product 5 [lysosome] + L-iduronic acid [lysosome]. (No1), encoded by IDUA.
- H2O [lysosome] + heparan sulfate, degradation product 5 [lysosome] + 0.00018077 prot_P15586 [extracellular] → H+ [lysosome] + heparan sulfate, degradation product 6 [lysosome] + sulfate [lysosome]. (No1), encoded by GNS.
- H2O [lysosome] + heparan sulfate, degradation product 6 [lysosome] + 7.0146e-10 prot_P51688 [extracellular] → H+ [lysosome] + heparan sulfate, degradation product 7 [lysosome] + sulfate [lysosome]. (No1), encoded by SGSH.
- acetyl-CoA [cytosol] + heparan sulfate, degradation product 7 [lysosome] + 1.198e-05 prot_Q68CP4 [extracellular] → CoA [cytosol] + heparan sulfate, degradation product 8 [lysosome]. (No1), encoded by HGSNAT.
- H2O [lysosome] + heparan sulfate, degradation product 8 [lysosome] + 5.256e-05 prot_P54802 [extracellular] → heparan sulfate, degradation product 9 [lysosome] + N-acetylglucosamine [lysosome]. (No1), encoded by NAGLU.
- H2O [lysosome] + heparan sulfate, degradation product 9 [lysosome] + 1.0064e-06 prot_P08236 [extracellular] → glucuronate [lysosome] + heparan sulfate, degradation product 10 [lysosome]. (No1), encoded by GUSB.
- H2O + heparan sulfate, degradation product 10 → H+ + heparan sulfate, degradation product 11 + sulfate in the lysosome. HMR_7236, no gene assigned.
- H2O [lysosome] + heparan sulfate, degradation product 11 [lysosome] + 0.00018077 prot_P15586 [extracellular] → H+ [lysosome] + heparan sulfate, degradation product 12 [lysosome] + sulfate [lysosome]. (No1), encoded by GNS.
- H2O [lysosome] + heparan sulfate, degradation product 12 [lysosome] + 7.0146e-10 prot_P51688 [extracellular] → H+ [lysosome] + heparan sulfate, degradation product 13 [lysosome] + sulfate [lysosome]. (No1), encoded by SGSH.
- acetyl-CoA [cytosol] + heparan sulfate, degradation product 13 [lysosome] + 1.198e-05 prot_Q68CP4 [extracellular] → CoA [cytosol] + heparan sulfate, degradation product 14 [lysosome]. (No1), encoded by HGSNAT.
- H2O [lysosome] + heparan sulfate, degradation product 14 [lysosome] + 5.256e-05 prot_P54802 [extracellular] → heparan sulfate, degradation product 15 [lysosome] + N-acetylglucosamine [lysosome]. (No1), encoded by NAGLU.
- H2O [lysosome] + heparan sulfate, degradation product 15 [lysosome] + 1.2569e-06 prot_P22304 [extracellular] → H+ [lysosome] + heparan sulfate, degradation product 16 [lysosome] + sulfate [lysosome]. (No1), encoded by IDS.
- H2O [lysosome] + heparan sulfate, degradation product 16 [lysosome] + 0.00033467 prot_P35475 [extracellular] → heparan sulfate, degradation product 17 [lysosome] + L-iduronic acid [lysosome]. (No1), encoded by IDUA.
- H2O + heparan sulfate, degradation product 17 → H+ + heparan sulfate, degradation product 18 + sulfate in the lysosome. HMR_7243, no gene assigned.
- H2O [lysosome] + heparan sulfate, degradation product 18 [lysosome] + 7.0146e-10 prot_P51688 [extracellular] → H+ [lysosome] + heparan sulfate, degradation product 19 [lysosome] + sulfate [lysosome]. (No1), encoded by SGSH.
- acetyl-CoA [cytosol] + heparan sulfate, degradation product 19 [lysosome] + 1.198e-05 prot_Q68CP4 [extracellular] → CoA [cytosol] + heparan sulfate, degradation product 20 [lysosome]. (No1), encoded by HGSNAT.
- H2O [lysosome] + heparan sulfate, degradation product 20 [lysosome] + 5.256e-05 prot_P54802 [extracellular] → heparan sulfate, degradation product 21 [lysosome] + N-acetylglucosamine [lysosome]. (No1), encoded by NAGLU.
- H2O [lysosome] + heparan sulfate, degradation product 21 [lysosome] + 1.2569e-06 prot_P22304 [extracellular] → H+ [lysosome] + heparan sulfate, degradation product 22 [lysosome] + sulfate [lysosome]. (No1), encoded by IDS.
- H2O [lysosome] + heparan sulfate, degradation product 22 [lysosome] + 0.00033467 prot_P35475 [extracellular] → heparan sulfate, degradation product 23 [lysosome] + L-iduronic acid [lysosome]. (No1), encoded by IDUA.
- H2O + heparan sulfate, degradation product 23 → H+ + heparan sulfate, degradation product 24 + sulfate in the lysosome. HMR_7249, no gene assigned.
- H2O [lysosome] + heparan sulfate, degradation product 24 [lysosome] + 5.256e-05 prot_P54802 [extracellular] → heparan sulfate, degradation product 25 [lysosome] + N-acetylglucosamine [lysosome]. (No1), encoded by NAGLU.
- H2O [lysosome] + hyaluronate [lysosome] + 1.0064e-06 prot_P08236 [extracellular] → glucuronate [lysosome] + hyaluronan degradation product 1 [lysosome]. (No1), encoded by GUSB.
- H2O + hyaluronan degradation product 1 → pmet_HMR_7572 in the lysosome. (arm), encoded by HEXB or HEXD or HEXA.
- 2.0032e-07 prot_P07686 [extracellular] + pmet_HMR_7572 [lysosome] → hyaluronan biosynthesis, precursor 1 [lysosome] + N-acetylglucosamine [lysosome]. (No1), encoded by HEXB.
- 2 H2O [lysosome] + hyaluronan biosynthesis, precursor 1 [lysosome] + 1.0064e-06 prot_P08236 [extracellular] → glucuronate [lysosome] + N-acetylglucosamine [lysosome]. (No1), encoded by GUSB.
- 2.0032e-07 prot_Q8WVB3 [extracellular] + pmet_HMR_7572 [lysosome] → hyaluronan biosynthesis, precursor 1 [lysosome] + N-acetylglucosamine [lysosome]. (No2), encoded by HEXD.
- 2.0032e-07 prot_P06865 [extracellular] + pmet_HMR_7572 [lysosome] → hyaluronan biosynthesis, precursor 1 [lysosome] + N-acetylglucosamine [lysosome]. (No3), encoded by HEXA.

Genes: HPSE, GNS, SGSH, HGSNAT, NAGLU, IDUA, GUSB, IDS, HEXB, HEXD, HEXA

Subsystem: Heparan sulfate degradation